A KEGG organism pathway
Organism: Yarrowia lipolytica (Eukaryotes > Fungi > Ascomycetes > Dipodascomycetes) (part 2 of 10)
Derived from the reference map by orthology, which does not show that the pathway is active here.

[Reaction sequence 7]
7) L-2-Aminoadipate adenylate <=> alpha-Aminoadipoyl-S-acyl enzyme. L-2-Aminoadipate adenylate + Holo-Lys2 <=> alpha-Aminoadipoyl-S-acyl enzyme + AMP (R04863, EC 1.2.1.95). Catalysed by L-2-aminoadipate reductase: YALI2_E00144g, YALI0E06457g.
8) alpha-Aminoadipoyl-S-acyl enzyme <=> L-2-Aminoadipate 6-semialdehyde. alpha-Aminoadipoyl-S-acyl enzyme + NADPH + H+ <=> L-2-Aminoadipate 6-semialdehyde + Holo-Lys2 + NADP+ (R04390, EC 1.2.1.95). Catalysed by L-2-aminoadipate reductase: YALI2_E00144g, YALI0E06457g.
9) L-2-Aminoadipate 6-semialdehyde <=> N6-(L-1,3-Dicarboxypropyl)-L-lysine. N6-(L-1,3-Dicarboxypropyl)-L-lysine + NADP+ + H2O <=> L-Glutamate + L-2-Aminoadipate 6-semialdehyde + NADPH + H+ (R02315, EC 1.5.1.10). Catalysed by saccharopine dehydrogenase (NADP+, L-glutamate forming): YALI2_D00480g (2910249), YALI0D22891g.
10) N6-(L-1,3-Dicarboxypropyl)-L-lysine <=> L-Lysine. N6-(L-1,3-Dicarboxypropyl)-L-lysine + NAD+ + H2O <=> L-Lysine + 2-Oxoglutarate + NADH + H+ (R00715, EC 1.5.1.7). Catalysed by saccharopine dehydrogenase (NAD+, L-lysine forming): YALI2_C00436g (2907616), YALI0B15444g.

[Reaction sequence 8 (genes listed for only part of it)]
1) 5-Phospho-alpha-D-ribose 1-diphosphate + L-Glutamine <=> 5-Phosphoribosylamine. 5-Phosphoribosylamine + Diphosphate + L-Glutamate <=> L-Glutamine + 5-Phospho-alpha-D-ribose 1-diphosphate + H2O (R01072, EC 2.4.2.14). Catalysed by amidophosphoribosyltransferase: YALI2_C00432g (2907322), YALI0B15304g.
2) 5-Phosphoribosylamine <=> 5'-Phosphoribosylglycinamide. ATP + 5-Phosphoribosylamine + Glycine <=> ADP + Orthophosphate + 5'-Phosphoribosylglycinamide (R04144, EC 6.3.4.13). Catalysed by phosphoribosylamine--glycine ligase / phosphoribosylformylglycinamidine cyclo-ligase: YALI2_E01096g (2907698), YALI0F21010g.
3) 5'-Phosphoribosylglycinamide <=> 5'-Phosphoribosyl-N-formylglycinamide. 10-Formyltetrahydrofolate + 5'-Phosphoribosylglycinamide <=> Tetrahydrofolate + 5'-Phosphoribosyl-N-formylglycinamide (R04325, EC 2.1.2.2). Catalysed by phosphoribosylglycinamide formyltransferase: YALI2_D01068g (2910560), YALI0D03069g.
4) 5'-Phosphoribosyl-N-formylglycinamide <=> 2-(Formamido)-N1-(5'-phosphoribosyl)acetamidine. ATP + 5'-Phosphoribosyl-N-formylglycinamide + L-Glutamine + H2O <=> ADP + Orthophosphate + 2-(Formamido)-N1-(5'-phosphoribosyl)acetamidine + L-Glutamate (R04463, EC 6.3.5.3). Catalysed by phosphoribosylformylglycinamidine synthase: YALI2_E00828g (2908917), YALI0F30019g.
5) 2-(Formamido)-N1-(5'-phosphoribosyl)acetamidine <=> Aminoimidazole ribotide. ATP + 2-(Formamido)-N1-(5'-phosphoribosyl)acetamidine <=> ADP + Orthophosphate + Aminoimidazole ribotide (R04208, EC 6.3.3.1). Catalysed by phosphoribosylamine--glycine ligase / phosphoribosylformylglycinamidine cyclo-ligase: YALI2_E01096g, YALI0F21010g.
6) Aminoimidazole ribotide <=> 5-Carboxyamino-1-(5-phospho-D-ribosyl)imidazole. Reaction R07404. No gene is listed for this step.
7) 5-Carboxyamino-1-(5-phospho-D-ribosyl)imidazole <=> 1-(5-Phospho-D-ribosyl)-5-amino-4-imidazolecarboxylate. Reaction R07405. No gene is listed for this step.
Alternative to steps 6-7: Aminoimidazole ribotide <=> 1-(5-Phospho-D-ribosyl)-5-amino-4-imidazolecarboxylate. 1-(5-Phospho-D-ribosyl)-5-amino-4-imidazolecarboxylate <=> Aminoimidazole ribotide + CO2 (R04209, EC 4.1.1.21). Catalysed by phosphoribosylaminoimidazole carboxylase: YALI2_C00602g (2906747), YALI0B23188g.
8) 1-(5-Phospho-D-ribosyl)-5-amino-4-imidazolecarboxylate <=> 1-(5'-Phosphoribosyl)-5-amino-4-(N-succinocarboxamide)-imidazole. ATP + 1-(5-Phospho-D-ribosyl)-5-amino-4-imidazolecarboxylate + L-Aspartate <=> ADP + Orthophosphate + 1-(5'-Phosphoribosyl)-5-amino-4-(N-succinocarboxamide)-imidazole (R04591, EC 6.3.2.6). Catalysed by phosphoribosylaminoimidazole-succinocarboxamide synthase: YALI2_F00534g (2912628), YALI0E33033g.
9) 1-(5'-Phosphoribosyl)-5-amino-4-(N-succinocarboxamide)-imidazole <=> 1-(5'-Phosphoribosyl)-5-amino-4-imidazolecarboxamide. 1-(5'-Phosphoribosyl)-5-amino-4-(N-succinocarboxamide)-imidazole <=> Fumarate + 1-(5'-Phosphoribosyl)-5-amino-4-imidazolecarboxamide (R04559, EC 4.3.2.2). Catalysed by adenylosuccinate lyase: YALI2_C00485g (2907498), YALI0B17402g.
10) 1-(5'-Phosphoribosyl)-5-amino-4-imidazolecarboxamide <=> 1-(5'-Phosphoribosyl)-5-formamido-4-imidazolecarboxamide. 10-Formyltetrahydrofolate + 1-(5'-Phosphoribosyl)-5-amino-4-imidazolecarboxamide <=> Tetrahydrofolate + 1-(5'-Phosphoribosyl)-5-formamido-4-imidazolecarboxamide (R04560, EC 2.1.2.3). Catalysed by phosphoribosylaminoimidazolecarboxamide formyltransferase / IMP cyclohydrolase: YALI2_D00518g (2910380), YALI0D24409g.
11) 1-(5'-Phosphoribosyl)-5-formamido-4-imidazolecarboxamide <=> IMP. IMP + H2O <=> 1-(5'-Phosphoribosyl)-5-formamido-4-imidazolecarboxamide (R01127, EC 3.5.4.10). Catalysed by phosphoribosylaminoimidazolecarboxamide formyltransferase / IMP cyclohydrolase: YALI2_D00518g, YALI0D24409g.

[Reaction sequence 9]
1) alpha-D-Glucose <=> alpha-D-Glucose 6-phosphate. ATP + alpha-D-Glucose <=> ADP + alpha-D-Glucose 6-phosphate (R01786, EC 2.7.1.1). Catalysed by hexokinase: YALI2_E00408g (2911808), YALI2_E00309g (2912006), YALI0B22308g, YALI0E15488g, YALI0E20207g.
2) alpha-D-Glucose 6-phosphate <=> D-Fructose 6-phosphate. Reaction R13199 (YALI2_F00832g, YALI0F07711g), as in step 9 of reaction sequence 4.
3) D-Fructose 6-phosphate <=> D-Fructose 1,6-bisphosphate. ATP + D-Fructose 6-phosphate <=> ADP + D-Fructose 1,6-bisphosphate (R00756, EC 2.7.1.11). Catalysed by 6-phosphofructokinase 1: YALI2_D00323g (2910306), YALI0D16357g.
4) D-Fructose 1,6-bisphosphate <=> Glycerone phosphate + D-Glyceraldehyde 3-phosphate (R01068, EC 4.1.2.13). Catalysed by fructose-bisphosphate aldolase, class II: YALI2_E00516g (2912620), YALI0E26004g.
5) Glycerone phosphate <=> D-Glyceraldehyde 3-phosphate. D-Glyceraldehyde 3-phosphate <=> Glycerone phosphate (R01015, EC 5.3.1.1). Catalysed by triosephosphate isomerase (TIM): YALI2_F00888g (2908163), YALI0F05214g.
6) D-Glyceraldehyde 3-phosphate <=> 3-Phospho-D-glyceroyl phosphate. D-Glyceraldehyde 3-phosphate + Orthophosphate + NAD+ <=> 3-Phospho-D-glyceroyl phosphate + NADH + H+ (R01061, EC 1.2.1.12). Catalysed by glyceraldehyde 3-phosphate dehydrogenase (phosphorylating): YALI2_C00109g (2909309), YALI0C06369g.
7) 3-Phospho-D-glyceroyl phosphate <=> 3-Phospho-D-glycerate. ATP + 3-Phospho-D-glycerate <=> ADP + 3-Phospho-D-glyceroyl phosphate (R01512, EC 2.7.2.3). Catalysed by phosphoglycerate kinase: YALI2_D00866g (2910137), YALI0D12400g.
8) 3-Phospho-D-glycerate <=> 2-Phospho-D-glycerate. 2-Phospho-D-glycerate <=> 3-Phospho-D-glycerate (R01518, EC 5.4.2.11). Catalysed by 2,3-bisphosphoglycerate-dependent phosphoglycerate mutase: YALI2_B00050g (2907141), YALI0B02728g.
9) 2-Phospho-D-glycerate <=> Phosphoenolpyruvate. 2-Phospho-D-glycerate <=> Phosphoenolpyruvate + H2O (R00658, EC 4.2.1.11). Catalysed by enolase 1/2/3: YALI2_F00641g (2907992), YALI0F16819g.
10) Phosphoenolpyruvate <=> Pyruvate. ATP + Pyruvate <=> ADP + Phosphoenolpyruvate (R00200, EC 2.7.1.40). Catalysed by pyruvate kinase: YALI2_F00794g (2907873), YALI0F09185g.

[Reaction sequence 10 (genes listed for only part of it)]
1) L-Aspartate <=> 4-Phospho-L-aspartate. ATP + L-Aspartate <=> ADP + 4-Phospho-L-aspartate (R00480, EC 2.7.2.4). Catalysed by aspartate kinase: YALI2_D00879g (2910365), YALI0D11704g.
2) 4-Phospho-L-aspartate <=> L-Aspartate 4-semialdehyde. L-Aspartate 4-semialdehyde + Orthophosphate + NADP+ <=> 4-Phospho-L-aspartate + NADPH + H+ (R02291, EC 1.2.1.11). Catalysed by aspartate-semialdehyde dehydrogenase: YALI2_D00843g (2910253), YALI0D13596g.
3) L-Aspartate 4-semialdehyde <=> L-Homoserine. L-Homoserine + NAD+ <=> L-Aspartate 4-semialdehyde + NADH + H+ (R01773, EC 1.1.1.3). Catalysed by homoserine dehydrogenase: YALI2_D01103g (2910416), YALI0D01089g. Alternatively: L-Homoserine + NADP+ <=> L-Aspartate 4-semialdehyde + NADPH + H+ (R01775, EC 1.1.1.3). Catalysed by homoserine dehydrogenase: YALI2_D01103g, YALI0D01089g.
4) L-Homoserine <=> O-Succinyl-L-homoserine. Succinyl-CoA + L-Homoserine <=> CoA + O-Succinyl-L-homoserine (R01777, EC 2.3.1.46). Catalysed by homoserine O-acetyltransferase/O-succinyltransferase: YALI2_E01747g (2912900), YALI0E00836g.
5) O-Succinyl-L-homoserine <=> L-Cystathionine. O-Succinyl-L-homoserine + L-Cysteine <=> L-Cystathionine + Succinate (R03260, EC 2.5.1.48). Catalysed by cystathionine gamma-synthase: YALI2_D00783g (2911236), YALI0D17402g.
6) From the product of step 3: L-Homoserine <=> O-Phospho-L-homoserine. ATP + L-Homoserine <=> ADP + O-Phospho-L-homoserine (R01771, EC 2.7.1.39). Catalysed by homoserine kinase: YALI2_F00268g (2907881), YALI0F13453g.
7) O-Phospho-L-homoserine <=> L-Cystathionine. Reaction R13363. No gene is listed for this step.
8) L-Cystathionine <=> L-Homocysteine. L-Cystathionine + H2O <=> L-Homocysteine + Ammonia + Pyruvate (R01286, EC 4.4.1.13). Catalysed by cysteine-S-conjugate beta-lyase: YALI2_D01112g (2910397), YALI0D00605g.
9) L-Homocysteine <=> L-Methionine. 5-Methyltetrahydropteroyltri-L-glutamate + L-Homocysteine <=> Tetrahydropteroyltri-L-glutamate + L-Methionine (R04405, EC 2.1.1.14). Catalysed by 5-methyltetrahydropteroyltriglutamate--homocysteine methyltransferase: YALI2_E00259g (2912845), YALI0E12683g.

[Reaction sequence 11]
1) ADP <=> dADP. dADP + Thioredoxin disulfide + H2O <=> Thioredoxin + ADP (R02017, EC 1.17.4.1). Catalysed by ribonucleoside-diphosphate reductase subunit M1: YALI2_E00863g (2908285), YALI2_D01065g (2910570), YALI0D03333g, YALI0F31735g; ribonucleoside-diphosphate reductase subunit M2: YALI2_B00588g (2906611), YALI0B03630g.
2) dADP <=> dATP. ATP + dADP <=> ADP + dATP (R01137, EC 2.7.4.6). Catalysed by nucleoside-diphosphate kinase: YALI2_F00180g (2908328), YALI0F09229g.
3) New starting compound: GDP <=> dGDP. dGDP + Thioredoxin disulfide + H2O <=> GDP + Thioredoxin (R02019, EC 1.17.4.1). Catalysed by ribonucleoside-diphosphate reductase subunit M1: YALI2_E00863g, YALI2_D01065g, YALI0D03333g, YALI0F31735g; ribonucleoside-diphosphate reductase subunit M2: YALI2_B00588g, YALI0B03630g.
4) dGDP <=> dGTP. ATP + dGDP <=> ADP + dGTP (R01857, EC 2.7.4.6). Catalysed by nucleoside-diphosphate kinase: YALI2_F00180g, YALI0F09229g.
5) New starting compound: CDP <=> dCDP. dCDP + Thioredoxin disulfide + H2O <=> Thioredoxin + CDP (R02024, EC 1.17.4.1). Catalysed by ribonucleoside-diphosphate reductase subunit M1: YALI2_E00863g, YALI2_D01065g, YALI0D03333g, YALI0F31735g; ribonucleoside-diphosphate reductase subunit M2: YALI2_B00588g, YALI0B03630g.
6) dCDP <=> dCTP. ATP + dCDP <=> ADP + dCTP (R02326, EC 2.7.4.6). Catalysed by nucleoside-diphosphate kinase: YALI2_F00180g, YALI0F09229g.
7) New starting compound: UDP <=> dUDP. dUDP + Thioredoxin disulfide + H2O <=> Thioredoxin + UDP (R02018, EC 1.17.4.1). Catalysed by ribonucleoside-diphosphate reductase subunit M1: YALI2_E00863g, YALI2_D01065g, YALI0D03333g, YALI0F31735g; ribonucleoside-diphosphate reductase subunit M2: YALI2_B00588g, YALI0B03630g.
8) dUDP <=> dUTP. ATP + dUDP <=> ADP + dUTP (R02331, EC 2.7.4.6). Catalysed by nucleoside-diphosphate kinase: YALI2_F00180g, YALI0F09229g.

[Reaction sequence 12 (genes listed for only part of it)]
1) L-Methionine <=> S-Adenosyl-L-methionine. Orthophosphate + Diphosphate + S-Adenosyl-L-methionine <=> ATP + L-Methionine + H2O (R00177, EC 2.5.1.6). Catalysed by S-adenosylmethionine synthetase: YALI2_C00794g (2907639), YALI0B14509g.
2) S-Adenosyl-L-methionine <=> S-Adenosylmethioninamine. S-Adenosyl-L-methionine + H+ <=> S-Adenosylmethioninamine + CO2 (R00178, EC 4.1.1.50). Catalysed by S-adenosylmethionine decarboxylase: YALI2_E01361g (2911812), YALI0E20361g.
3) S-Adenosylmethioninamine <=> 5'-Methylthioadenosine. S-Adenosylmethioninamine + Putrescine <=> 5'-Methylthioadenosine + Spermidine (R01920, EC 2.5.1.16). Catalysed by spermidine synthase: YALI2_F00531g (2911876), YALI0E33143g.
4) 5'-Methylthioadenosine <=> 5-Methylthio-D-ribose. Reaction R01401. No gene is listed for this step.
5) 5-Methylthio-D-ribose <=> S-Methyl-5-thio-D-ribose 1-phosphate. Reaction R04143. No gene is listed for this step.
Alternative to steps 4-5: 5'-Methylthioadenosine <=> S-Methyl-5-thio-D-ribose 1-phosphate. 5'-Methylthioadenosine + Orthophosphate <=> Adenine + S-Methyl-5-thio-D-ribose 1-phosphate (R01402, EC 2.4.2.28). Catalysed by 5'-methylthioadenosine phosphorylase: YALI2_C00820g (2907414), YALI0B13420g.
6) S-Methyl-5-thio-D-ribose 1-phosphate <=> S-Methyl-5-thio-D-ribulose 1-phosphate (R04420, EC 5.3.1.23). Catalysed by methylthioribose-1-phosphate isomerase: YALI2_A00258g (2906518), YALI0A16698g.
7) S-Methyl-5-thio-D-ribulose 1-phosphate <=> 2,3-Diketo-5-methylthiopentyl-1-phosphate. S-Methyl-5-thio-D-ribulose 1-phosphate <=> 2,3-Diketo-5-methylthiopentyl-1-phosphate + H2O (R07392, EC 4.2.1.109). Catalysed by methylthioribulose-1-phosphate dehydratase: YALI2_B00413g (2909882), YALI0C20427g.
8) 2,3-Diketo-5-methylthiopentyl-1-phosphate <=> 2-Hydroxy-3-keto-5-methylthiopentenyl-1-phosphate. Reaction R07393. No gene is listed for this step.
9) 2-Hydroxy-3-keto-5-methylthiopentenyl-1-phosphate <=> 1,2-Dihydroxy-5-(methylthio)pent-1-en-3-one. Reaction R07394. No gene is listed for this step.
Alternative to steps 8-9: 2,3-Diketo-5-methylthiopentyl-1-phosphate <=> 1,2-Dihydroxy-5-(methylthio)pent-1-en-3-one. 2,3-Diketo-5-methylthiopentyl-1-phosphate + H2O <=> 1,2-Dihydroxy-5-(methylthio)pent-1-en-3-one + Orthophosphate (R07395, EC 3.1.3.77). Catalysed by enolase-phosphatase E1: YALI2_D00334g (2910210), YALI0D16797g.
10) 1,2-Dihydroxy-5-(methylthio)pent-1-en-3-one <=> 4-Methylthio-2-oxobutanoic acid. 1,2-Dihydroxy-5-(methylthio)pent-1-en-3-one + Oxygen <=> 4-Methylthio-2-oxobutanoic acid + Formate (R07364, EC 1.13.11.54). Catalysed by 1,2-dihydroxy-3-keto-5-methylthiopentene dioxygenase: YALI2_A00223g (2906238), YALI0A14498g.
11) 4-Methylthio-2-oxobutanoic acid => L-Methionine. Reaction R07396 or R12507. No gene is listed for this step.

[Reaction sequence 13]
1) Oxaloacetate <=> Phosphoenolpyruvate. ATP + Oxaloacetate <=> ADP + Phosphoenolpyruvate + CO2 (R00341, EC 4.1.1.49). Catalysed by phosphoenolpyruvate carboxykinase (ATP): YALI2_B00189g (2910080), YALI0C16995g.
2) Phosphoenolpyruvate <=> 2-Phospho-D-glycerate. Reaction R00658 (YALI2_F00641g, YALI0F16819g), as in step 9 of reaction sequence 9.
3) 2-Phospho-D-glycerate <=> 3-Phospho-D-glycerate. Reaction R01518 (YALI2_B00050g, YALI0B02728g), as in step 8 of reaction sequence 9.
4) 3-Phospho-D-glycerate <=> 3-Phospho-D-glyceroyl phosphate. Reaction R01512 (YALI2_D00866g, YALI0D12400g), as in step 7 of reaction sequence 9.
5) 3-Phospho-D-glyceroyl phosphate <=> D-Glyceraldehyde 3-phosphate. Reaction R01061 (YALI2_C00109g, YALI0C06369g), as in step 6 of reaction sequence 9.
6) D-Glyceraldehyde 3-phosphate <=> Glycerone phosphate. Reaction R01015 (YALI2_F00888g, YALI0F05214g), as in step 5 of reaction sequence 9.
7) Glycerone phosphate + D-Glyceraldehyde 3-phosphate <=> D-Fructose 1,6-bisphosphate. Reaction R01068 (YALI2_E00516g, YALI0E26004g), as in step 4 of reaction sequence 9.
8) D-Fructose 1,6-bisphosphate <=> D-Fructose 6-phosphate. D-Fructose 1,6-bisphosphate + H2O <=> D-Fructose 6-phosphate + Orthophosphate (R00762, EC 3.1.3.11). Catalysed by fructose-1,6-bisphosphatase I: YALI2_A00251g (2906186), YALI0A15972g.

[Reaction sequence 14]
1) Glycine <=> 5-Aminolevulinate. Succinyl-CoA + Glycine <=> 5-Aminolevulinate + CoA + CO2 (R00830, EC 2.3.1.37). Catalysed by 5-aminolevulinate synthase: YALI2_C00102g (2909236), YALI0C06083g.
2) 5-Aminolevulinate <=> Porphobilinogen. 2 5-Aminolevulinate <=> Porphobilinogen + 2 H2O (R00036, EC 4.2.1.24). Catalysed by porphobilinogen synthase: YALI2_E01103g (2908950), YALI0F20790g.
3) Porphobilinogen <=> Hydroxymethylbilane. 4 Porphobilinogen + H2O <=> Hydroxymethylbilane + 4 Ammonia (R00084, EC 2.5.1.61). Catalysed by hydroxymethylbilane synthase: YALI2_E00975g (2908935), YALI0F26609g.
4) Hydroxymethylbilane <=> Uroporphyrinogen III. Hydroxymethylbilane <=> Uroporphyrinogen III + H2O (R03165, EC 4.2.1.75). Catalysed by uroporphyrinogen-III synthase: YALI2_F00791g (2908703), YALI0F09449g.
5) Uroporphyrinogen III <=> Coproporphyrinogen III. Uroporphyrinogen III <=> Coproporphyrinogen III + 4 CO2 (R03197, EC 4.1.1.37). Catalysed by uroporphyrinogen decarboxylase: YALI2_C01178g (2909112), YALI0C01716g.
6) Coproporphyrinogen III <=> Protoporphyrinogen IX. Coproporphyrinogen III + Oxygen <=> Protoporphyrinogen IX + 2 CO2 + 2 H2O (R03220, EC 1.3.3.3). Catalysed by coproporphyrinogen III oxidase: YALI2_E01159g (2911456), YALI0E29975g.
7) Protoporphyrinogen IX <=> Protoporphyrin. Protoporphyrinogen IX + 3 Oxygen <=> Protoporphyrin + 3 Hydrogen peroxide (R03222, EC 1.3.3.4). Catalysed by protoporphyrinogen/coproporphyrinogen III oxidase: YALI2_D00489g (2910274), YALI0D23331g.
8) Protoporphyrin <=> Heme. Protoporphyrin + Fe2+ <=> Heme + 2 H+ (R00310, EC 4.98.1.1). Catalysed by protoporphyrin/coproporphyrin ferrochelatase: YALI2_F00601g (2907673), YALI0F19470g.

[Reaction sequence 15 (genes listed for only part of it)]
1) GTP <=> 2,5-Diamino-6-(5-phospho-D-ribosylamino)pyrimidin-4(3H)-one. GTP + 4 H2O <=> Formate + 2,5-Diamino-6-(5-phospho-D-ribosylamino)pyrimidin-4(3H)-one + 2 Orthophosphate (R00425, EC 3.5.4.25). Catalysed by GTP cyclohydrolase II: YALI2_E00054g (2912089), YALI0E02288g.
2) 2,5-Diamino-6-(5-phospho-D-ribosylamino)pyrimidin-4(3H)-one => 2,5-Diamino-6-(5-phospho-D-ribitylamino)pyrimidin-4(3H)-one. 2,5-Diamino-6-(5-phospho-D-ribosylamino)pyrimidin-4(3H)-one + NADH + H+ <=> 2,5-Diamino-6-(5-phospho-D-ribitylamino)pyrimidin-4(3H)-one + NAD+ (R09375, EC 1.1.1.302). Catalysed by 2,5-diamino-6-(ribosylamino)-4(3H)-pyrimidinone 5'-phosphate reductase: YALI2_D00994g (2910491), YALI0D06501g. Alternatively: 2,5-Diamino-6-(5-phospho-D-ribosylamino)pyrimidin-4(3H)-one + NADPH + H+ <=> 2,5-Diamino-6-(5-phospho-D-ribitylamino)pyrimidin-4(3H)-one + NADP+ (R09376, EC 1.1.1.302). Catalysed by 2,5-diamino-6-(ribosylamino)-4(3H)-pyrimidinone 5'-phosphate reductase: YALI2_D00994g, YALI0D06501g.
3) 2,5-Diamino-6-(5-phospho-D-ribitylamino)pyrimidin-4(3H)-one <=> 5-Amino-6-(5'-phospho-D-ribitylamino)uracil. 2,5-Diamino-6-(5-phospho-D-ribitylamino)pyrimidin-4(3H)-one + H2O <=> 5-Amino-6-(5'-phospho-D-ribitylamino)uracil + Ammonia (R09377). Catalysed by tRNA pseudouridine32 synthase / 2,5-diamino-6-(5-phospho-D-ribitylamino)-pyrimidin-4(3H)-one deaminase: YALI2_F00238g (2907960), YALI0F12199g.
4) 5-Amino-6-(5'-phospho-D-ribitylamino)uracil <=> 5-Amino-6-(1-D-ribitylamino)uracil. Reaction R07280. No gene is listed for this step.
5) New starting compound: D-Ribulose 5-phosphate <=> L-3,4-Dihydroxybutan-2-one 4-phosphate. D-Ribulose 5-phosphate <=> L-3,4-Dihydroxybutan-2-one 4-phosphate + Formate (R07281, EC 4.1.99.12). Catalysed by 3,4-dihydroxy 2-butanone 4-phosphate synthase: YALI2_C00904g (2906813), YALI0B08965g.
6) 5-Amino-6-(1-D-ribitylamino)uracil + L-3,4-Dihydroxybutan-2-one 4-phosphate <=> 6,7-Dimethyl-8-(D-ribityl)lumazine. 5-Amino-6-(1-D-ribitylamino)uracil + L-3,4-Dihydroxybutan-2-one 4-phosphate <=> 6,7-Dimethyl-8-(D-ribityl)lumazine + 2 H2O + Orthophosphate (R04457, EC 2.5.1.78). Catalysed by 6,7-dimethyl-8-ribityllumazine synthase: YALI2_A00505g (2906195), YALI0A12045g.
7) 6,7-Dimethyl-8-(D-ribityl)lumazine <=> Riboflavin. 2 6,7-Dimethyl-8-(D-ribityl)lumazine <=> Riboflavin + 5-Amino-6-(1-D-ribitylamino)uracil (R00066, EC 2.5.1.9). Catalysed by riboflavin synthase: YALI2_C01190g (2909155), YALI0C01111g.
8) Riboflavin <=> FMN. ATP + Riboflavin <=> ADP + FMN (R00549, EC 2.7.1.26). Catalysed by riboflavin kinase: YALI2_B00619g (2907158), YALI0B01826g.
9) FMN <=> FAD. ATP + FMN <=> Diphosphate + FAD (R00161, EC 2.7.7.2). Catalysed by FAD synthetase: YALI2_D00541g (2910911), YALI0D25564g.

[Reaction sequence 16]
1) L-Tryptophan <=> L-Formylkynurenine. L-Tryptophan + Oxygen <=> L-Formylkynurenine (R00678, EC 1.13.11.52). Catalysed by indoleamine 2,3-dioxygenase: YALI2_E00979g (2908695), YALI0F26455g.
2) L-Formylkynurenine <=> L-Kynurenine. L-Formylkynurenine + H2O <=> Formate + L-Kynurenine (R01959, EC 3.5.1.9). Catalysed by kynurenine formamidase: YALI0E03806g.
3) L-Kynurenine <=> 3-Hydroxy-L-kynurenine. L-Kynurenine + Oxygen + NADPH + H+ <=> 3-Hydroxy-L-kynurenine + NADP+ + H2O (R01960, EC 1.14.13.9). Catalysed by kynurenine 3-monooxygenase: YALI2_D00195g (2910925), YALI0D09867g.
4) 3-Hydroxy-L-kynurenine <=> 3-Hydroxyanthranilate. 3-Hydroxy-L-kynurenine + H2O <=> 3-Hydroxyanthranilate + L-Alanine (R02668, EC 3.7.1.3). Catalysed by kynureninase: YALI2_C00594g (2906903), YALI0B22902g.
5) 3-Hydroxyanthranilate <=> 2-Amino-3-carboxymuconate semialdehyde. 3-Hydroxyanthranilate + Oxygen <=> 2-Amino-3-carboxymuconate semialdehyde (R02665, EC 1.13.11.6). Catalysed by 3-hydroxyanthranilate 3,4-dioxygenase: YALI2_B00602g (2907509), YALI0B02852g.
6) 2-Amino-3-carboxymuconate semialdehyde <=> Quinolinate. Quinolinate + H2O <=> 2-Amino-3-carboxymuconate semialdehyde (R04293). Non-enzymatic.
7) Quinolinate <=> Nicotinate D-ribonucleotide. Nicotinate D-ribonucleotide + Diphosphate + CO2 <=> Quinolinate + 5-Phospho-alpha-D-ribose 1-diphosphate (R03348, EC 2.4.2.19). Catalysed by nicotinate-nucleotide pyrophosphorylase (carboxylating): YALI2_E00155g (2912425), YALI0E07073g.
8) Nicotinate D-ribonucleotide <=> Deamino-NAD+. ATP + Nicotinate D-ribonucleotide <=> Diphosphate + Deamino-NAD+ (R03005, EC 2.7.7.1, 2.7.7.18). Catalysed by nicotinamide mononucleotide adenylyltransferase: YALI2_E01245g (2912725), YALI0E25652g; nicotinamide-nucleotide adenylyltransferase: YALI2_A00303g (2906512), YALI0A19624g.
9) Deamino-NAD+ <=> NAD+. ATP + Deamino-NAD+ + L-Glutamine + H2O <=> AMP + Diphosphate + NAD+ + L-Glutamate (R00257, EC 6.3.5.1). Catalysed by NAD+ synthase (glutamine-hydrolysing): YALI2_A00376g (2906552), YALI0A20108g.

[Reaction sequence 17]
1) Phosphoenolpyruvate + D-Erythrose 4-phosphate <=> 2-Dehydro-3-deoxy-D-arabino-heptonate 7-phosphate. Phosphoenolpyruvate + D-Erythrose 4-phosphate + H2O <=> 2-Dehydro-3-deoxy-D-arabino-heptonate 7-phosphate + Orthophosphate (R01826, EC 2.5.1.54). Catalysed by 3-deoxy-7-phosphoheptulonate synthase: YALI2_C00536g (2907006), YALI2_C00584g (2907521), YALI2_C01057g (2909230), YALI0B20020g, YALI0B22440g, YALI0C06952g.
2) 2-Dehydro-3-deoxy-D-arabino-heptonate 7-phosphate <=> 3-Dehydroquinate. 2-Dehydro-3-deoxy-D-arabino-heptonate 7-phosphate <=> 3-Dehydroquinate + Orthophosphate (R03083, EC 4.2.3.4). Catalysed by pentafunctional AROM polypeptide: YALI2_F00730g (2908044), YALI0F12639g.
3) 3-Dehydroquinate <=> 3-Dehydroshikimate. 3-Dehydroquinate <=> 3-Dehydroshikimate + H2O (R03084, EC 4.2.1.10). Catalysed by pentafunctional AROM polypeptide: YALI2_F00730g, YALI0F12639g.
4) 3-Dehydroshikimate <=> Shikimate. Shikimate + NADP+ <=> 3-Dehydroshikimate + NADPH + H+ (R02413, EC 1.1.1.25). Catalysed by pentafunctional AROM polypeptide: YALI2_F00730g, YALI0F12639g.
5) Shikimate <=> Shikimate 3-phosphate. ATP + Shikimate <=> ADP + Shikimate 3-phosphate (R02412, EC 2.7.1.71). Catalysed by pentafunctional AROM polypeptide: YALI2_F00730g, YALI0F12639g.
6) Shikimate 3-phosphate <=> 5-O-(1-Carboxyvinyl)-3-phosphoshikimate. Phosphoenolpyruvate + Shikimate 3-phosphate <=> Orthophosphate + 5-O-(1-Carboxyvinyl)-3-phosphoshikimate (R03460, EC 2.5.1.19). Catalysed by pentafunctional AROM polypeptide: YALI2_F00730g, YALI0F12639g.
7) 5-O-(1-Carboxyvinyl)-3-phosphoshikimate <=> Chorismate. 5-O-(1-Carboxyvinyl)-3-phosphoshikimate <=> Chorismate + Orthophosphate (R01714, EC 4.2.3.5). Catalysed by chorismate synthase: YALI2_D00775g (2911092), YALI0D17930g.

[Reaction sequence 18 (genes listed for only part of it)]
1) 4-Hydroxybenzoate + all-trans-Polyprenyl diphosphate <=> 4-Hydroxy-3-polyprenylbenzoate. all-trans-Polyprenyl diphosphate + 4-Hydroxybenzoate <=> 4-Hydroxy-3-polyprenylbenzoate + Diphosphate (R05000, EC 2.5.1.39). Catalysed by 4-hydroxybenzoate polyprenyltransferase: YALI2_F00880g (2907969), YALI0F05610g.
2) 4-Hydroxy-3-polyprenylbenzoate <=> 3,4-Dihydroxy-5-polyprenylbenzoate. 4-Hydroxy-3-polyprenylbenzoate + 2 Reduced [2Fe-2S] ferredoxin + Oxygen + 2 H+ <=> 3,4-Dihydroxy-5-polyprenylbenzoate + 2 Oxidized [2Fe-2S] ferredoxin + H2O (R08770, EC 1.14.15.45). Catalysed by 4-hydroxy-3-polyprenylbenzoate 5-hydroxylase / 2-methoxy-6-polyprenylphenol 4-hydroxylase: YALI2_A00555g (2906060), YALI0A09042g.
3) 3,4-Dihydroxy-5-polyprenylbenzoate <=> 3-Methoxy-4-hydroxy-5-polyprenylbenzoate. 3,4-Dihydroxy-5-polyprenylbenzoate + S-Adenosyl-L-methionine <=> 3-Methoxy-4-hydroxy-5-polyprenylbenzoate + S-Adenosyl-L-homocysteine (R08771, EC 2.1.1.114). Catalysed by polyprenyldihydroxybenzoate methyltransferase / 3-demethylubiquinol 3-O-methyltransferase: YALI2_C00448g (2907025), YALI0B15884g.
4) 3-Methoxy-4-hydroxy-5-polyprenylbenzoate <=> 2-Polyprenyl-6-methoxyphenol. 3-Methoxy-4-hydroxy-5-polyprenylbenzoate <=> 2-Polyprenyl-6-methoxyphenol + CO2 (R08772, EC 4.1.1.130). Catalysed by 4-hydroxy-3-methoxy-5-polyprenylbenzoate decarboxylase: YALI0F27247g.
5) 2-Polyprenyl-6-methoxyphenol <=> 2-Methoxy-6-all-trans-polyprenyl-1,4-benzoquinol. 2-Polyprenyl-6-methoxyphenol + 2 Reduced [2Fe-2S] ferredoxin + Oxygen + 2 H+ <=> 2-Methoxy-6-all-trans-polyprenyl-1,4-benzoquinol + 2 Oxidized [2Fe-2S] ferredoxin + H2O (R13426, EC 1.14.15.46). Catalysed by 4-hydroxy-3-polyprenylbenzoate 5-hydroxylase / 2-methoxy-6-polyprenylphenol 4-hydroxylase: YALI2_A00555g, YALI0A09042g.
6) 2-Methoxy-6-all-trans-polyprenyl-1,4-benzoquinol <=> 5-Methoxy-2-methyl-3-(all-trans-polyprenyl)benzene-1,4-diol. S-Adenosyl-L-methionine + 2-Methoxy-6-all-trans-polyprenyl-1,4-benzoquinol <=> S-Adenosyl-L-homocysteine + 5-Methoxy-2-methyl-3-(all-trans-polyprenyl)benzene-1,4-diol (R09737, EC 2.1.1.201). Catalysed by 2-methoxy-6-polyprenyl-1,4-benzoquinol methylase: YALI2_B00452g (2909994), YALI0C18205g.
7) 5-Methoxy-2-methyl-3-(all-trans-polyprenyl)benzene-1,4-diol => 2-Polyprenyl-3-methyl-6-methoxy-1,4-benzoquinone. Reaction R13456. No gene is listed for this step.
8) 2-Polyprenyl-3-methyl-6-methoxy-1,4-benzoquinone <=> 2-Polyprenyl-3-methyl-5-hydroxy-6-methoxy-1,4-benzoquinone. 2-Polyprenyl-3-methyl-6-methoxy-1,4-benzoquinone + NADH + Oxygen <=> 2-Polyprenyl-3-methyl-5-hydroxy-6-methoxy-1,4-benzoquinone + NAD+ + H2O (R13408, EC 1.14.13.253). Catalysed by 3-demethoxyubiquinone 3-hydroxylase (NADH): YALI2_E01456g (2911989).
9) 2-Polyprenyl-3-methyl-5-hydroxy-6-methoxy-1,4-benzoquinone <=> Ubiquinone. 2-Polyprenyl-3-methyl-5-hydroxy-6-methoxy-1,4-benzoquinone + S-Adenosyl-L-methionine <=> Ubiquinone + S-Adenosyl-L-homocysteine (R08781, EC 2.1.1.64). Catalysed by polyprenyldihydroxybenzoate methyltransferase / 3-demethylubiquinol 3-O-methyltransferase: YALI2_C00448g, YALI0B15884g.

[Reaction sequence 19]
1) Acetyl-CoA <=> Acetoacetyl-CoA. 2 Acetyl-CoA <=> CoA + Acetoacetyl-CoA (R00238, EC 2.3.1.16, 2.3.1.9). Catalysed by acetyl-CoA C-acetyltransferase: YALI2_C00288g (2907383), YALI2_E01537g (2911520), YALI0B08536g, YALI0E11099g; acetyl-CoA acyltransferase 1: YALI2_E01389g (2912002), YALI0E18568g.
2) Acetoacetyl-CoA + Acetyl-CoA <=> (S)-3-Hydroxy-3-methylglutaryl-CoA. (S)-3-Hydroxy-3-methylglutaryl-CoA + CoA <=> Acetyl-CoA + H2O + Acetoacetyl-CoA (R01978, EC 2.3.3.10). Catalysed by hydroxymethylglutaryl-CoA synthase: YALI2_E00838g (2907642), YALI0F30481g.
3) (S)-3-Hydroxy-3-methylglutaryl-CoA <=> (R)-Mevalonate. (R)-Mevalonate + CoA + 2 NADP+ <=> (S)-3-Hydroxy-3-methylglutaryl-CoA + 2 NADPH + 2 H+ (R02082, EC 1.1.1.34). Catalysed by hydroxymethylglutaryl-CoA reductase (NADPH): YALI2_E00109g (2912214), YALI0E04807g.
4) (R)-Mevalonate <=> (R)-5-Phosphomevalonate. ATP + (R)-Mevalonate <=> ADP + (R)-5-Phosphomevalonate (R02245, EC 2.7.1.36). Catalysed by mevalonate kinase: YALI2_C00451g (2906793), YALI0B16038g.
5) (R)-5-Phosphomevalonate <=> (R)-5-Diphosphomevalonate. ATP + (R)-5-Phosphomevalonate <=> ADP + (R)-5-Diphosphomevalonate (R03245, EC 2.7.4.2). Catalysed by phosphomevalonate kinase: YALI2_E01636g (2912386), YALI0E06193g.
6) (R)-5-Diphosphomevalonate <=> Isopentenyl diphosphate. ATP + (R)-5-Diphosphomevalonate <=> ADP + Orthophosphate + Isopentenyl diphosphate + CO2 (R01121, EC 4.1.1.33). Catalysed by diphosphomevalonate decarboxylase: YALI2_F00110g (2907970), YALI0F05632g.
7) Isopentenyl diphosphate <=> Dimethylallyl diphosphate (R01123, EC 5.3.3.2). Catalysed by isopentenyl-diphosphate Delta-isomerase: YALI2_F00913g (2907710), YALI0F04015g.

[Reaction sequence 20]
1) Acetyl-CoA + Oxaloacetate <=> Citrate. Reaction R00351 (YALI2_E01708g, YALI2_E01754g, YALI0E00638g, YALI0E02684g), as in step 1 of reaction sequence 3.

This pathway is Metabolic pathways - Yarrowia lipolytica.
KEGG pathway yli01100
